One subsystem of filtered-Reactions.tbl (DriesClose/Validation-PaRMMoSaHN), a genome-scale metabolic model of an organism or community that the file does not name: 8 reactions and 4 genes.

- Pyruvate + NAD + CoA → CO2 + NADH + Acetyl-CoA in the cytosol. pyruvate:NAD+ 2-oxidoreductase (CoA-acetylating) (EC 1.8.1.4, 1.6.4.3), encoded by NOEMGP_03850 or NOEMGP_05915.
- NAD + Glycine + Tetrahydrofolate → CO2 + NH3 + NADH + 5-10-Methylenetetrahydrofolate in the cytosol. glycine synthase (EC 1.4.4.2), encoded by (NOEMGP_16120 and NOEMGP_16125) or NOEMGP_03850 or NOEMGP_05915.
- NAD + Dihydrolipoamide ⇌ H+ + NADH + Lipoamide in the cytosol. Dihydrolipoamide:NAD+ oxidoreductase (EC 1.8.1.4, 1.6.4.3), encoded by NOEMGP_03850 or NOEMGP_05915.
- H+ + NAD + CoA + 2-Oxoadipate → CO2 + NADH + Glutaryl-CoA in the cytosol. 2-oxoadipate dehydrogenase complex (EC 1.8.1.4, 1.6.4.3), encoded by NOEMGP_03850 or NOEMGP_05915.
- NAD + Dihydrolipolprotein ⇌ H+ + NADH + Lipoylprotein in the cytosol. dihydrolipoylprotein:NAD+ oxidoreductase (EC 1.8.1.4, 1.6.4.3), encoded by NOEMGP_03850 or NOEMGP_05915.
- H+ + Glycine + Lipoylprotein ⇌ CO2 + S-Aminomethyldihydrolipoylprotein in the cytosol. glycine:lipoylprotein oxidoreductase (decarboxylating and acceptor-aminomethylating) (EC 1.4.4.2), encoded by NOEMGP_16120 and NOEMGP_16125.
- NAD + 2-Oxoglutarate + CoA → CO2 + NADH + Succinyl-CoA in the cytosol. 2-Oxoglutarate dehydrogenase complex (EC 1.8.1.4, 1.6.4.3), encoded by NOEMGP_03850 or NOEMGP_05915.
- NAD + Dihydrolipoamide-E ⇌ H+ + NADH + Enzyme N6-(lipoyl)lysine in the cytosol. enzyme N6-(dihydrolipoyl)lysine:NAD+ oxidoreductase (EC 1.8.1.4, 1.6.4.3), encoded by NOEMGP_03850 or NOEMGP_05915.

Genes: NOEMGP_03850, NOEMGP_05915, NOEMGP_16120, NOEMGP_16125

Subsystem: glycine cleavage